iJR904 (opencobra/m_model_collection): ATP-driven transport
Organism: Escherichia coli str. K-12 substr. MG1655
4 reactions and 13 genes.
The model file names no subsystems; reactions are grouped by the subsystem or pathway that their identifiers have in BiGG, VMH, KEGG or MetaCyc, so a group may be only a fragment of its pathway.

reaction | equation | compartment | EC | gene rule | PMID
L-arginine transport via ABC system | H2O [cytosol] + ATP [cytosol] + L-Arginine [extraorganism] → Phosphate [cytosol] + L-Arginine [cytosol] + H+ [cytosol] + ADP [cytosol] | several | 3.6.3.21 | (argT [b2310] and hisM [b2307] and hisQ [b2308] and hisP [b2306]) or (artJ [b0860] and artM [b0861] and artP [b0864] and artQ [b0862]) | -
L-asparagine transport via ABC system | H2O [cytosol] + ATP [cytosol] + L-Asparagine [extraorganism] → L-Asparagine [cytosol] + Phosphate [cytosol] + H+ [cytosol] + ADP [cytosol] | several | - | - | -
L-lysine transport via ABC system | H2O [cytosol] + ATP [cytosol] + L-Lysine [extraorganism] → Phosphate [cytosol] + L-Lysine [cytosol] + H+ [cytosol] + ADP [cytosol] | several | 3.6.3.21 | argT [b2310] and hisM [b2307] and hisQ [b2308] and hisP [b2306] | -
L-threonine transport via ABC system | H2O [cytosol] + ATP [cytosol] + L-Threonine [extraorganism] → L-Threonine [cytosol] + Phosphate [cytosol] + H+ [cytosol] + ADP [cytosol] | several | - | livG [b3455] and livH [b3457] and livJ [b3460] and livF [b3454] and livM [b3456] | -